One subsystem of L_rhamnosus_GG (RLChang-Lab/iGR413-LGG), a genome-scale metabolic model of an organism or community that the file does not name: 15 reactions and 20 genes.

- H2O + Maltose 6-phosphate => Alpha D-glucose + Alpha-D-glucose 6 phosphate in the cytoplasm. H2O + Maltose 6'-phosphate => alpha-D-Glucose + D-Glucose 6-phosphate (EC 3.2.1.122), encoded by LGG_02701. KEGG R00838.
- Sucrose 6-phosphate + H2O => Beta-D-fructose + Alpha-D-glucose 6 phosphate in the cytoplasm. Beta-fructofuranosidase (EC 3.2.1.26), encoded by LGG_02107.
- D-Glucose 1-phosphate + H+ + ATP => Diphosphate + ADPglucose in the cytoplasm. Glucose-1-phosphate adenylyltransferase (EC 2.7.7.27), encoded by LGG_02025 or LGG_02026.
- H2O + Maltose 6-phosphate => Alpha D-glucose + Beta D glucose 6 phosphate in the cytoplasm. Maltose 6  phosphate glucosidase (EC 3.2.1.122), encoded by LGG_02701.
- Beta D Glucose 1 phosphate <=> Beta D glucose 6 phosphate in the cytoplasm. B phosphoglucomutase (EC 5.4.2.6), encoded by LGG_00946.
- D-Glucose 1-phosphate + UTP + H+ <=> UDPglucose + Diphosphate in the cytoplasm. UTP-glucose-1-phosphate uridylyltransferase (irreversible) (EC 2.7.7.9), encoded by LGG_01062.
- Alpha,alpha-Trehalose 6-phosphate + H2O => Alpha D-glucose + Alpha-D-glucose 6 phosphate in the cytoplasm. Trehalose-6-phosphate hydrolase (EC 3.2.1.122, 3.2.1.93), encoded by LGG_00602 or LGG_02701.
- Cellobiose + H2O => 2 Beta-D-Glucose in the cytoplasm. Cellobiose + H2O => 2 beta-D-Glucose (EC 3.2.1.21), encoded by LGG_00651 or LGG_02191 or LGG_00685. KEGG R00026.
- Sucrose + H2O => Beta-D-fructose + Alpha D-glucose in the cytoplasm. Sucrose glucohydrolase (glc-A) (EC 3.2.1.26, 3.2.1.20, 3.2.1.48), encoded by LGG_02762 or LGG_02107.
- D-Glucose 1-phosphate <=> D-Glucose 6-phosphate in the cytoplasm. D-Glucose 1-phosphate <=> D-Glucose 6-phosphate (EC 5.4.2.2, 5.4.2.5), encoded by LGG_00921. KEGG R08639.
- H2O + Isomaltose => 2 Alpha D-glucose in the cytoplasm. Maltodextrin glucosidase isomaltose (EC 3.2.1.10), encoded by LGG_02696 or LGG_02105.
- Phosphate + Maltose => Beta D Glucose 1 phosphate + Alpha D-glucose in the cytoplasm. Maltose phosphorylase (EC 2.4.1.8), encoded by LGG_00945.
- H2O + 6-Phospho-beta-D-glucosyl-(1,4)-D-glucose => Beta-D-Glucose + Beta D glucose 6 phosphate in the cytoplasm. Cellobiose hydrolase (EC 3.2.1.86), encoded by LGG_02190 or LGG_00163 or LGG_00095 or LGG_01064 or LGG_02672.
- H2O + Maltose => 2 Alpha D-glucose in the cytoplasm. Alpha glucosidase (EC 3.2.1.20), encoded by LGG_02762.
- Phosphate + Maltose => Beta D Glucose 1 phosphate + Beta-D-Glucose in the cytoplasm. Maltose + Orthophosphate => beta-D-Glucose + beta-D-Glucose 1-phosphate (EC 2.4.1.8), encoded by LGG_00945. KEGG R01555.

Subsystem: Starch and sucrose metabolism